Pathway: Folate biosynthesis - Salmonella bongori serovar 48:z41:--
KEGG pathway sbv00790
Organism: Salmonella bongori serovar 48:z41:-- (Prokaryotes > Bacteria > Enterobacteria > Salmonella)
Genes are placed on KEGG's reference pathway by orthology. The organism may not use every step.
Class: Metabolism > Metabolism of cofactors and vitamins

Tetrahydrofolate biosynthesis, GTP => THF (module M00126, complete in this genome)
1) GTP => Formamidopyrimidine nucleoside triphosphate. GTP + H2O <=> Formamidopyrimidine nucleoside triphosphate (R00428, EC 3.5.4.16). Catalysed by GTP cyclohydrolase IA: N643_09775.
2) Formamidopyrimidine nucleoside triphosphate => 2,5-Diaminopyrimidine nucleoside triphosphate. Formamidopyrimidine nucleoside triphosphate + H2O <=> 2,5-Diaminopyrimidine nucleoside triphosphate + Formate (R05046, EC 3.5.4.16). Catalysed by GTP cyclohydrolase IA: N643_09775.
3) 2,5-Diaminopyrimidine nucleoside triphosphate <=> 2,5-Diamino-6-(5'-triphosphoryl-3',4'-trihydroxy-2'-oxopentyl)-amino-4-oxopyrimidine (R05048, EC 3.5.4.16). Catalysed by GTP cyclohydrolase IA: N643_09775.
4) 2,5-Diamino-6-(5'-triphosphoryl-3',4'-trihydroxy-2'-oxopentyl)-amino-4-oxopyrimidine => 7,8-Dihydroneopterin 3'-triphosphate. 7,8-Dihydroneopterin 3'-triphosphate + H2O <=> 2,5-Diamino-6-(5'-triphosphoryl-3',4'-trihydroxy-2'-oxopentyl)-amino-4-oxopyrimidine (R04639, EC 3.5.4.16). Catalysed by GTP cyclohydrolase IA: N643_09775.
5) 7,8-Dihydroneopterin 3'-triphosphate => Dihydroneopterin phosphate. 7,8-Dihydroneopterin 3'-triphosphate + H2O <=> Dihydroneopterin phosphate + Diphosphate (R04638, EC 3.6.1.67). Catalysed by dihydroneopterin triphosphate diphosphatase: nudB (N643_08450).
6) Dihydroneopterin phosphate => 7,8-Dihydroneopterin. Reaction R04621. No gene is listed for this step.
7) 7,8-Dihydroneopterin => 6-(Hydroxymethyl)-7,8-dihydropterin. 7,8-Dihydroneopterin <=> Glycolaldehyde + 6-(Hydroxymethyl)-7,8-dihydropterin (R03504, EC 4.1.2.25). Catalysed by 7,8-dihydroneopterin aldolase/epimerase/oxygenase: folB (N643_13940).
8) 6-(Hydroxymethyl)-7,8-dihydropterin => 6-Hydroxymethyl-7,8-dihydropterin diphosphate. ATP + 6-(Hydroxymethyl)-7,8-dihydropterin <=> AMP + 6-Hydroxymethyl-7,8-dihydropterin diphosphate (R03503, EC 2.7.6.3). Catalysed by 2-amino-4-hydroxy-6-hydroxymethyldihydropteridine diphosphokinase: N643_00875.
9) From the product of step 7: 6-(Hydroxymethyl)-7,8-dihydropterin => Dihydropteroate. 6-(Hydroxymethyl)-7,8-dihydropterin + 4-Aminobenzoate <=> Dihydropteroate + H2O (R03066, EC 2.5.1.15). Catalysed by dihydropteroate synthase: folP (N643_14420).
10) From the product of step 8: 6-Hydroxymethyl-7,8-dihydropterin diphosphate => Dihydropteroate. 6-Hydroxymethyl-7,8-dihydropterin diphosphate + 4-Aminobenzoate <=> Diphosphate + Dihydropteroate (R03067, EC 2.5.1.15). Catalysed by dihydropteroate synthase: folP.
11) Dihydropteroate => Dihydrofolate. ATP + Dihydropteroate + L-Glutamate <=> ADP + Orthophosphate + Dihydrofolate (R02237, EC 6.3.2.12, 6.3.2.17). Catalysed by dihydrofolate synthase / folylpolyglutamate synthase: N643_10510.
12) Dihydrofolate <=> Tetrahydrofolate. Tetrahydrofolate + NAD+ <=> Dihydrofolate + NADH + H+ (R00936, EC 1.5.1.3). Catalysed by dihydrofolate reductase: folA (N643_00355). Alternatively: Tetrahydrofolate + NADP+ <=> Dihydrofolate + NADPH + H+ (R00939, EC 1.5.1.3). Catalysed by dihydrofolate reductase: folA.

PreQ1 biosynthesis, GTP => 7-Aminomethyl-7-deazaguanine (module M00988, complete in this genome)
1) GTP => Formamidopyrimidine nucleoside triphosphate. Reaction R00428 (N643_09775), as in step 1 of module M00126.
2) Formamidopyrimidine nucleoside triphosphate => 2,5-Diaminopyrimidine nucleoside triphosphate. Reaction R05046 (N643_09775), as in step 2 of module M00126.
3) 2,5-Diaminopyrimidine nucleoside triphosphate => 2,5-Diamino-6-(5'-triphosphoryl-3',4'-trihydroxy-2'-oxopentyl)-amino-4-oxopyrimidine. Reaction R05048 (N643_09775), as in step 3 of module M00126.
4) 2,5-Diamino-6-(5'-triphosphoryl-3',4'-trihydroxy-2'-oxopentyl)-amino-4-oxopyrimidine => 7,8-Dihydroneopterin 3'-triphosphate. Reaction R04639 (N643_09775), as in step 4 of module M00126.
5) 7,8-Dihydroneopterin 3'-triphosphate => 6-Carboxy-5,6,7,8-tetrahydropterin. 7,8-Dihydroneopterin 3'-triphosphate + H2O <=> 6-Carboxy-5,6,7,8-tetrahydropterin + Acetaldehyde + Triphosphate (R09959, EC 4.1.2.50). Catalysed by 6-pyruvoyltetrahydropterin/6-carboxytetrahydropterin synthase: N643_12550.
6) 6-Carboxy-5,6,7,8-tetrahydropterin => 7-Carboxy-7-carbaguanine. 6-Carboxy-5,6,7,8-tetrahydropterin <=> 7-Carboxy-7-carbaguanine + Ammonia (R10002, EC 4.3.99.3). Catalysed by 7-carboxy-7-deazaguanine synthase: N643_12560.
7) 7-Carboxy-7-carbaguanine => 7-Cyano-7-carbaguanine. 2 ATP + Ammonia + 7-Carboxy-7-carbaguanine <=> 2 AMP + 2 Diphosphate + 7-Cyano-7-carbaguanine (R09978, EC 6.3.4.20). Catalysed by 7-cyano-7-deazaguanine synthase: N643_01910.
8) 7-Cyano-7-carbaguanine => 7-Aminomethyl-7-carbaguanine. 7-Aminomethyl-7-carbaguanine + 2 NADP+ <=> 7-Cyano-7-carbaguanine + 2 NADPH + 2 H+ (R07605, EC 1.7.1.13). Catalysed by 7-cyano-7-deazaguanine reductase: queF (N643_12640).

Molybdenum cofactor biosynthesis, GTP => molybdenum cofactor (module M00880, complete in this genome)
1) GTP => (8S)-3',8-Cyclo-7,8-dihydroguanosine 5'-triphosphate. GTP + S-Adenosyl-L-methionine + Reduced acceptor <=> (8S)-3',8-Cyclo-7,8-dihydroguanosine 5'-triphosphate + 5'-Deoxyadenosine + L-Methionine + Acceptor (R09394, EC 4.1.99.22). Catalysed by GTP 3',8-cyclase: moaA (N643_03500).
2) (8S)-3',8-Cyclo-7,8-dihydroguanosine 5'-triphosphate => Precursor Z. (8S)-3',8-Cyclo-7,8-dihydroguanosine 5'-triphosphate + H2O <=> Precursor Z + Diphosphate (R11372, EC 4.6.1.17). Catalysed by cyclic pyranopterin monophosphate synthase: moaC (N643_03510).
3) Precursor Z => Molybdopterin. Precursor Z + 2 Thiocarboxy-[sulfur-carrier protein] <=> Molybdopterin + 2 Sulfur-carrier protein (R09395, EC 2.8.1.12). Catalysed by molybdopterin synthase catalytic subunit: moaE (N643_03520).
4) Molybdopterin => Adenylated molybdopterin. ATP + Molybdopterin <=> Diphosphate + Adenylated molybdopterin (R09726, EC 2.7.7.75). Catalysed by molybdopterin adenylyltransferase: N643_03505; molybdopterin adenylyltransferase: mogA (N643_00035).
5) Adenylated molybdopterin => Molybdoenzyme molybdenum cofactor. Adenylated molybdopterin + Molybdate <=> Molybdoenzyme molybdenum cofactor + AMP + H2O (R09735, EC 2.10.1.1). Catalysed by molybdopterin molybdotransferase: N643_03715.

Further reactions
  GTP => 2,5-Diamino-6-(5-phospho-D-ribosylamino)pyrimidin-4(3H)-one. GTP + 4 H2O <=> Formate + 2,5-Diamino-6-(5-phospho-D-ribosylamino)pyrimidin-4(3H)-one + 2 Orthophosphate (R00425, EC 3.5.4.25). Catalysed by GTP cyclohydrolase II: ribA (N643_07575).
  7,8-Dihydroneopterin 3'-triphosphate => 6-Pyruvoyltetrahydropterin. 7,8-Dihydroneopterin 3'-triphosphate <=> 6-Pyruvoyltetrahydropterin + Triphosphate (R04286, EC 4.2.3.12). Catalysed by 6-pyruvoyltetrahydropterin/6-carboxytetrahydropterin synthase: N643_12550.
  7,8-Dihydroneopterin => 7,8-Dihydroxanthopterin. 7,8-Dihydroneopterin + Oxygen <=> 7,8-Dihydroxanthopterin + Formate + Glycolaldehyde (R11037, EC 1.13.11.81). Catalysed by 7,8-dihydroneopterin aldolase/epimerase/oxygenase: folB.
  7,8-Dihydroneopterin <=> 7,8-Dihydromonapterin (R11073, EC 5.1.99.8). Catalysed by 7,8-dihydroneopterin aldolase/epimerase/oxygenase: folB.
  4-(beta-D-Ribofuranosyl)aniline 5'-phosphate + 6-Hydroxymethyl-7,8-dihydropterin diphosphate => N-[(7,8-Dihydropterin-6-yl)methyl]-4-(beta-D-ribofuranosyl)aniline 5'-phosphate. 6-Hydroxymethyl-7,8-dihydropterin diphosphate + 4-(beta-D-Ribofuranosyl)aniline 5'-phosphate <=> N-[(7,8-Dihydropterin-6-yl)methyl]-4-(beta-D-ribofuranosyl)aniline 5'-phosphate + Diphosphate (R10339, EC 2.5.1.105). Catalysed by 7,8-dihydropterin-6-yl-methyl-4-(beta-D-ribofuranosyl)aminobenzene 5'-phosphate synthase: N643_12555.
  Dihydrofolate <=> Folate. Dihydrofolate + NAD+ <=> Folate + NADH + H+ (R02235, EC 1.5.1.3). Catalysed by dihydrofolate reductase: folA.
  Folate => Tetrahydrofolate. Tetrahydrofolate + 2 NAD+ <=> Folate + 2 NADH + 2 H+ (R00937, EC 1.5.1.3). Catalysed by dihydrofolate reductase: folA.
  Tetrahydrofolate <=> THF-L-glutamate. ATP + Tetrahydrofolate + L-Glutamate <=> ADP + Orthophosphate + THF-L-glutamate (R00942, EC 6.3.2.17). Catalysed by dihydrofolate synthase / folylpolyglutamate synthase: N643_10510.
  Folate => Tetrahydrofolate. Tetrahydrofolate + 2 NADP+ <=> Folate + 2 NADPH + 2 H+ (R00940, EC 1.5.1.3). Catalysed by dihydrofolate reductase: folA.
  Dihydrofolate <=> Folate. Dihydrofolate + NADP+ <=> Folate + NADPH + H+ (R02236, EC 1.5.1.3). Catalysed by dihydrofolate reductase: folA.
  7,8-Dihydrobiopterin => Tetrahydrobiopterin. Tetrahydrobiopterin + NADP+ <=> 7,8-Dihydrobiopterin + NADPH + H+ (R11765, EC 1.5.1.3). Catalysed by dihydrofolate reductase: folA.
  Molybdoenzyme molybdenum cofactor => Guanylyl molybdenum cofactor. Molybdoenzyme molybdenum cofactor + GTP <=> Guanylyl molybdenum cofactor + Diphosphate (R11581, EC 2.7.7.77). Catalysed by molybdenum cofactor guanylyltransferase: mobA (N643_17650).
  Chorismate => 4-Amino-4-deoxychorismate. Chorismate + L-Glutamine <=> 4-Amino-4-deoxychorismate + L-Glutamate (R01716, EC 2.6.1.85). Catalysed by para-aminobenzoate synthetase component II: N643_15265; para-aminobenzoate synthetase component I: pabB (N643_08165).
  4-Amino-4-deoxychorismate => 4-Aminobenzoate. 4-Amino-4-deoxychorismate <=> 4-Aminobenzoate + Pyruvate (R05553, EC 4.1.3.38). Catalysed by 4-amino-4-deoxychorismate lyase: N643_04925.
  THF-polyglutamate <=> THF-polyglutamate. ATP + THF-polyglutamate(n) + L-Glutamate <=> ADP + Orthophosphate + THF-polyglutamate(n+1) (R04241, EC 6.3.2.17). Catalysed by dihydrofolate synthase / folylpolyglutamate synthase: N643_10510.

Compounds on the reference map, across all species
GTP; Tetrahydrofolate; 5-Phospho-alpha-D-ribose 1-diphosphate; 4-Hydroxybenzoate; Chorismate; Glycolaldehyde; Dihydrobiopterin; Tetrahydrobiopterin; Dihydrofolate; Folate; 4-Aminobenzoate; Sepiapterin; Dihydropteroate; 5,6,7,8-Tetrahydromethanopterin; 6-(Hydroxymethyl)-7,8-dihydropterin; 2,5-Diamino-6-(5-phospho-D-ribosylamino)pyrimidin-4(3H)-one; Pyrimidodiazepine; 7,8-Dihydrobiopterin; THF-polyglutamate; 6-Pyruvoyltetrahydropterin; 6-Lactoyl-5,6,7,8-tetrahydropterin; 6-Hydroxymethyl-7,8-dihydropterin diphosphate; 7,8-Dihydroneopterin; 7,8-Dihydroneopterin 3'-triphosphate; Formamidopyrimidine nucleoside triphosphate; 2,5-Diaminopyrimidine nucleoside triphosphate; Molybdopterin; Dihydroneopterin phosphate; Neopterin; 7,8-Dihydromethanopterin; 2,5-Diamino-6-(5'-triphosphoryl-3',4'-trihydroxy-2'-oxopentyl)-amino-4-oxopyrimidine; Biopterin; THF-L-glutamate; 4-Amino-4-deoxychorismate; 4a-Hydroxytetrahydrobiopterin; 7-Cyano-7-carbaguanine; 7-Aminomethyl-7-carbaguanine; Molybdoenzyme molybdenum cofactor; Precursor Z; Tetrahydrosarcinapterin; Adenylated molybdopterin; Guanylyl molybdenum cofactor; 6-Carboxy-5,6,7,8-tetrahydropterin; 7-Carboxy-7-carbaguanine; L-threo-Tetrahydrobiopterin; 4-(beta-D-Ribofuranosyl)aniline 5'-phosphate; N-[(7,8-Dihydropterin-6-yl)methyl]-4-(beta-D-ribofuranosyl)aniline 5'-phosphate; 7,8-Dihydroneopterin 2'-phosphate; 7,8-Dihydroneopterin 2',3'-cyclic phosphate; 5,6,7,8-Tetrahydromonapterin; 7,8-Dihydromonapterin; 7,8-Dihydroxanthopterin; 7,8-Dihydromonapterin 3'-triphosphate; 4-(beta-D-Ribofuranosyl)phenol 5'-phosphate; (8S)-3',8-Cyclo-7,8-dihydroguanosine 5'-triphosphate; Cytidylyl molybdenum cofactor; Thio-molybdenum cofactor; 6-(1'-Hydroxy-2'-oxopropyl)-tetrahydropterin

Modules complete in this genome
  Tetrahydrofolate biosynthesis, GTP => THF (M00126)
  Molybdenum cofactor biosynthesis, GTP => molybdenum cofactor (M00880)
  PreQ1 biosynthesis, GTP => 7-Aminomethyl-7-deazaguanine (M00988)

Related pathways
  Purine metabolism; Benzoate degradation; Phenylalanine, tyrosine and tryptophan biosynthesis; One carbon pool by folate; Methane metabolism
